Pathway: Porphyrin metabolism - Francisella tularensis subsp. holarctica OSU18
KEGG pathway fth00860
Organism: Francisella tularensis subsp. holarctica OSU18 (Prokaryotes > Bacteria > other Gammaproteobacteria > Francisella)
The steps and any description are KEGG's general ones. This genome's genes are matched to them by orthology.
Class: Metabolism > Metabolism of cofactors and vitamins

## Heme biosynthesis, plants and bacteria, glutamate => heme (module M00121, partly present)
Step 1: L-Glutamate => L-Glutamyl-tRNA(Glu). tRNA(Glu) + L-Glutamate + ATP <=> L-Glutamyl-tRNA(Glu) + Diphosphate + AMP (R05578, EC 6.1.1.17). Catalysed by glutamyl-tRNA synthetase: gltX (FTH_0213).
Step 2: L-Glutamyl-tRNA(Glu) => (S)-4-Amino-5-oxopentanoate. L-Glutamyl-tRNA(Glu) + NADPH + H+ <=> (S)-4-Amino-5-oxopentanoate + tRNA(Glu) + NADP+ (R04109, EC 1.2.1.70). Catalysed by glutamyl-tRNA reductase: hemA (FTH_1661).
Step 3: (S)-4-Amino-5-oxopentanoate => 5-Aminolevulinate. 5-Aminolevulinate <=> (S)-4-Amino-5-oxopentanoate (R02272, EC 5.4.3.8). Catalysed by glutamate-1-semialdehyde 2,1-aminomutase: hemL (FTH_1255).
Step 4: 5-Aminolevulinate => Porphobilinogen. 2 5-Aminolevulinate <=> Porphobilinogen + 2 H2O (R00036, EC 4.2.1.24). Catalysed by porphobilinogen synthase: hemB (FTH_1548).
Step 5: Porphobilinogen => Hydroxymethylbilane. 4 Porphobilinogen + H2O <=> Hydroxymethylbilane + 4 Ammonia (R00084, EC 2.5.1.61). Catalysed by hydroxymethylbilane synthase: hemC (FTH_0132).
Step 6: Hydroxymethylbilane => Uroporphyrinogen III. Hydroxymethylbilane <=> Uroporphyrinogen III + H2O (R03165, EC 4.2.1.75). Catalysed by uroporphyrinogen-III synthase: hemD (FTH_0657).
Step 7: Uroporphyrinogen III => Coproporphyrinogen III. Uroporphyrinogen III <=> Coproporphyrinogen III + 4 CO2 (R03197, EC 4.1.1.37). Catalysed by uroporphyrinogen decarboxylase: hemE (FTH_1749).
Step 8: Coproporphyrinogen III => Protoporphyrinogen IX. Coproporphyrinogen III + Oxygen <=> Protoporphyrinogen IX + 2 CO2 + 2 H2O (R03220, EC 1.3.3.3). Catalysed by coproporphyrinogen III oxidase: hemF (FTH_0997).
Step 9: Protoporphyrinogen IX => Protoporphyrin. Reaction R03222 or R09489 or R12605. No gene is listed for this step.
Step 10: Protoporphyrin => Heme. Protoporphyrin + Fe2+ <=> Heme + 2 H+ (R00310, EC 4.98.1.1). Catalysed by protoporphyrin/coproporphyrin ferrochelatase: hemH (FTH_0813).

## Further reactions
  Coproporphyrin III => Fe-coproporphyrin III. Fe-coproporphyrin III + 2 H+ <=> Coproporphyrin III + Fe2+ (R11329, EC 4.99.1.9). Catalysed by protoporphyrin/coproporphyrin ferrochelatase: hemH.
  Uroporphyrinogen I => Coproporphyrinogen I. Uroporphyrinogen I <=> Coproporphyrinogen I + 4 CO2 (R04972, EC 4.1.1.37). Catalysed by uroporphyrinogen decarboxylase: hemE.
  Fe2+ => Fe3+. Oxygen + 4 Fe2+ + 4 H+ <=> 4 Fe3+ + 2 H2O (R00078, EC 1.16.3.1). Catalysed by bacterioferritin: FTH_0620.
  Heme => Heme O. Heme + H2O + trans,trans-Farnesyl diphosphate <=> Heme O + Diphosphate (R07411, EC 2.5.1.141). Catalysed by heme o synthase: cyoE (FTH_0190).
